Amino acids and related molecules in an organism or community that the file does not name
Subsystem of NT5048 (franciscozorrilla/melanie_screen_GEMs), a genome-scale metabolic model of an organism or community that the file does not name. It holds 8 reactions and 6 genes.
The model file names no subsystems; reactions are grouped by the subsystem or pathway that their identifiers have in BiGG, VMH, KEGG or MetaCyc, so a group may be only a fragment of its pathway.

- D-Alanyl-D-alanine + H2O => 2 D-Alanine in the extracellular space. D alanyl aminopeptidase (EC 3.4.13.22), encoded by NZ_CP070062_1_1573.
- (R)-2,3-Dihydroxy-3-methylpentanoate => H2O + R 2 Oxo 3 methylpentanoate in the cytosol. Dihydroxy acid dehydratase  2 3 dihydroxy 3 methylpentanoate, encoded by NZ_CP070062_1_743.
- H2O + L-Isoleucine + NAD+ <=> H+ + NADH + Ammonium + R 2 Oxo 3 methylpentanoate in the cytosol. Isoleucine dehydrogenase (EC 1.4.1.20, 1.4.1.9), no gene assigned.
- D-erythro-1-(Imidazol-4-yl)glycerol 3-phosphate + H+ => H2O + 3-(Imidazol-4-yl)-2-oxopropyl phosphate in the cytosol. Imidazoleglycerol phosphate dehydratase (EC 4.2.1.19), encoded by NZ_CP070062_1_291.
- L-Glutamate + 3-(Imidazol-4-yl)-2-oxopropyl phosphate => 2-Oxoglutarate + H+ + L-Histidinol phosphate in the cytosol. Histidinol phosphate transaminase (EC 2.6.1.9), encoded by NZ_CP070062_1_885.
- H+ + H2O + 1-(5-Phosphoribosyl)-AMP => 1-(5-Phosphoribosyl)-5-[(5-phosphoribosylamino)methylideneamino]imidazole-4-carboxamide in the cytosol. Phosphoribosyl AMP cyclohydrolase (EC 3.5.4.19), encoded by NZ_CP070062_1_292.
- O-Succinyl-L-homoserine + Methanethiol => H+ + L-Methionine + Succinate in the cytosol. O succinylhomoserine lyase  methanethiol (EC 4.2.99.9), no gene assigned.
- L-Cysteine + H2O => H+ + Hydrogen sulfide + Ammonium + Pyruvate in the cytosol. Tryptophanase  L cysteine (EC 4.4.1.1, 4.4.1.28, 4.4.1.8), encoded by NZ_CP070062_1_2274.

Genes: NZ_CP070062_1_1573, NZ_CP070062_1_743, NZ_CP070062_1_885, NZ_CP070062_1_291, NZ_CP070062_1_292, NZ_CP070062_1_2274